EXC-STARCH-N27 in an organism or community that the file does not name
Subsystem of GCA_003315195.1 (dienerlab/2026_strain_course), a genome-scale metabolic model of an organism or community that the file does not name. It holds 3 reactions and 6 genes.

- H2O + ATP → Phosphate + H+ + ADP in the cytosol. ATP phosphohydrolase (protein-secreting) (EC 7.1.2.2), encoded by QNRV01000002_1_75 or QNRV01000001_1_154 or QNRV01000014_1_46 or QNRV01000016_1_10 or QNRV01000027_1_15 or QNRV01000039_1_15.
- H2O [cytosol] + ATP [cytosol] + Maltose [extracellular space] → Phosphate [cytosol] + H+ [cytosol] + ADP [cytosol] + Maltose [cytosol]. Maltose-ABC transport (EC 3.6.3.18, 3.6.3.19, 3.A.1.1.-), encoded by QNRV01000001_1_154 or QNRV01000014_1_46 or QNRV01000016_1_10 or QNRV01000027_1_15 or QNRV01000039_1_15.
- H2O [cytosol] + ATP [cytosol] + Amylotriose [extracellular space] → Phosphate [cytosol] + H+ [cytosol] + ADP [cytosol] + Amylotriose [cytosol]. ATP phosphohydrolase (disaccharide-importing) (EC 7.5.2.2), encoded by QNRV01000001_1_154 or QNRV01000014_1_46 or QNRV01000016_1_10 or QNRV01000027_1_15 or QNRV01000039_1_15.